One subsystem of AGORA2 Escherichia coli P0299438 4, a genome-scale metabolic model of Escherichia coli P0299438 4, version 2.01: 19 reactions and 18 genes.

1. D-Fructose 1-Phosphate D-Glyceraldehyde-3-Phosphate-Lyase, EC 4.1.2.13
   D-Fructose 1-phosphate <=> Dihydroxyacetone phosphate + D-Glyceraldehyde  (cytosol)
   Genes: ECP02994384_RS16795
   Rhea 30854; KEGG R02568; MetaNetX MNXR99460

2. L-fuculose 1-phosphate aldolase, EC 4.1.2.17
   L-Fuculose 1-phosphate <=> Dihydroxyacetone phosphate + (S)-lactaldehyde  (cytosol)
   Genes: ECP02994384_RS16120
   MetaNetX MNXR82812

3. Rhamnulose-1-phosphate aldolase, EC 4.1.2.19
   L-Rhamnulose 1-phosphate <=> Dihydroxyacetone phosphate + (S)-lactaldehyde  (cytosol)
   Genes: ECP02994384_RS22500
   MetaNetX MNXR84117

4. L-fucose isomerase, EC 5.3.1.25
   L-fucose <=> L-fuculose  (cytosol)
   Genes: ECP02994384_RS16130
   MetaNetX MNXR2192

5. L-fuculokinase, EC 2.7.1.51
   ATP + L-fuculose => ADP + L-Fuculose 1-phosphate + H+  (cytosol)
   Genes: ECP02994384_RS16135
   MetaNetX MNXR2193

6. Hexokinase (D-Mannose:ATP), EC 2.7.1.1, 2.7.1.7
   ATP + D-Mannose => ADP + H+ + D-Mannose 6-phosphate  (cytosol)
   Rhea 11031; KEGG R01326; MetaNetX MNXR95795

7. Mannose-6-Phosphate Isomerase, EC 5.3.1.8
   D-Mannose 6-phosphate <=> D-Fructose 6-phosphate  (cytosol)
   Genes: ECP02994384_RS09535 or ECP02994384_RS12170
   KEGG R01819; MetaNetX MNXR101382

8. mannitol-1-phosphate 5-dehydrogenase, EC 1.1.1.17
   D-Mannitol 1-phosphate + NAD+ <=> D-Fructose 6-phosphate + H+ + NADH  (cytosol)
   Genes: ECP02994384_RS20720
   MetaNetX MNXR83262

9. sorbitol-6-phosphate dehydrogenase, EC 1.1.1.140
   NAD+ + D-Sorbitol 6-phosphate <=> D-Fructose 6-phosphate + H+ + NADH  (cytosol)
   Genes: ECP02994384_RS23130 or ECP02994384_RS15595
   MetaNetX MNXR84172

10. Phosphomannomutase, EC 5.4.2.8
   D-Mannose 1-phosphate <=> D-Mannose 6-phosphate  (cytosol)
   Genes: ECP02994384_RS12165
   Rhea 11143; KEGG R01818; MetaNetX MNXR101729

11. Mannose-1-Phosphate Guanylyltransferase (GDP), EC 2.7.7.22
   GDP + H+ + D-Mannose 1-phosphate => GDP-alpha-D-mannose(2-) + phosphate  (cytosol)
   Genes: ECP02994384_RS12170
   Rhea 12908; KEGG R00883; MetaNetX MNXR101376

12. GDP-D-Mannose Dehydratase, EC 4.2.1.47
   GDP-alpha-D-mannose(2-) => GDP-4-dehydro-6-deoxy-alpha-D-mannose(2-) + H2O  (cytosol)
   Genes: ECP02994384_RS12190
   Rhea 23823; KEGG R00888; MetaNetX MNXR100377

13. GDP-L-Fucose Synthase, EC 1.1.1.271
   GDP-4-dehydro-6-deoxy-alpha-D-mannose(2-) + H+ + NADPH => GDP-L-fucose(2-) + NADP+  (cytosol)
   Genes: ECP02994384_RS12185
   Rhea 18888; KEGG R05692; MetaNetX MNXR100108

14. Alpha-galactosidase (EC 3.2.1.22)
   H2O + mannotriose (beta-1,4) <=> D-Galactose + Melibiose  (cytosol)
   Genes: ECP02994384_RS23665
   MetaNetX MNXR79744

15. L-rhamnose isomerase, EC 5.3.1.14
   L-Rhamnose <=> L-Rhamnulose  (cytosol)
   Genes: ECP02994384_RS22505
   MetaNetX MNXR4630

16. rhamnulokinase, EC 2.7.1.5
   ATP + L-Rhamnulose => ADP + H+ + L-Rhamnulose 1-phosphate  (cytosol)
   Genes: ECP02994384_RS22510
   MetaNetX MNXR4631

17. L-sorbose 1-phosphate reductase, EC 1.1.1.-
   NADPH + L-Sorbose 1-phosphate <=> NADP+ + D-Sorbitol 6-phosphate  (cytosol)
   Genes: ECP02994384_RS23105
   MetaNetX MNXR59462

18. xylose isomerase, EC 5.3.1.5
   D-glucose <=> D-Fructose  (cytosol)
   Genes: ECP02994384_RS20525
   MetaNetX MNXR93649

19. Hexokinase (D-Fructose:ATP), EC 2.7.1.1, 2.7.1.4
   ATP + D-Fructose => ADP + D-Fructose 6-phosphate + H+  (cytosol)
   KEGG R00867; MetaNetX MNXR100614

Subsystem: Fructose and mannose metabolism